One subsystem of Pseudomonas aeruginosa UCBPP-PA14 MUC5AC (ccomee/python-file), a genome-scale metabolic model of Pseudomonas aeruginosa UCBPP-PA14: 3 reactions and 3 genes.

1. Glutamine phosphoribosyldiphosphate amidotransferase, EC 2.4.2.14
   H2O + L-Glutamine + PRPP -> PPi + L-Glutamate + 5-Phosphoribosylamine + H+  (cytosol)
   Genes: purF [PA14_23920]
   Rhea 14905, 14906; KEGG R01072; MetaNetX MNXR69167
   Note: *JAB 01/31/14 - swapped direction chemical reaction was written, functionality stays same as in SEED

2. Glutamyl-tRNA synthetase, EC 6.1.1.17, 6.1.1.24
   ATP + L-Glutamate + tRNA-Glu -> PPi + AMP + L-Glutamyl-tRNA-Glu  (cytosol)
   Genes: gltx [PA14_23560]
   KEGG R05578; MetaNetX MNXR48752
   Note: *JAB 02/19/14 - removed PA4724 as PA3134 is annotated and essential, PA4724 is low similarity (2e-26) and may have slightly different function

3. Glutamine-fructose-6-phosphate transaminase, EC 2.6.1.16
   L-Glutamine + D-fructose-6-phosphate -> L-Glutamate + D-Glucosamine phosphate  (cytosol)
   Genes: glmS [PA14_73170]
   Rhea 13237, 13238; KEGG R00768; MetaNetX MNXR79233

Genes: purF, gltx, glmS

Subsystem: Glutamate metabolism